SRR9220139.asm1 (Gibbons-Lab/2021_microbiome_course_data): Respiratory chain
Organism: an organism or community that the file does not name
3 reactions and 11 genes.
The model file names no subsystems; reactions are grouped by the subsystem or pathway that their identifiers have in BiGG, VMH, KEGG or MetaCyc, so a group may be only a fragment of its pathway.

reaction | equation | compartment | EC | gene rule | PMID
HYDA1 | Hydrogen [extracellular space] + 2 H+ [cytosol] + Menaquinone 6 [cytosol] -> 2 H+ [extracellular space] + Menaquinol 6 [cytosol] | several | - | k141_226_152 and k141_226_154 and k141_226_155 | -
NADPHQR | H+ + Menaquinone 6 + Nicotinamide adenine dinucleotide phosphate - reduced -> Menaquinol 6 + Nicotinamide adenine dinucleotide phosphate | cytosol | - | k141_55_54 | -
NDH_1: NDH 1 | 3 H+ [cytosol] + Menaquinone 6 [cytosol] + Nicotinamide adenine dinucleotide phosphate - reduced [cytosol] -> 2 H+ [extracellular space] + Menaquinol 6 [cytosol] + Nicotinamide adenine dinucleotide phosphate [cytosol] | several | - | k141_153_100 and k141_153_101 and k141_153_89 and k141_153_90 and k141_153_91 and k141_153_95 and k141_153_99 | -

Genes: k141_226_152, k141_226_154, k141_226_155, k141_55_54, k141_153_100, k141_153_101, k141_153_89, k141_153_90, k141_153_91, k141_153_95, k141_153_99